A KEGG organism pathway
Organism: Sphingopyxis sp. OPL5 (Prokaryotes > Bacteria > Alphaproteobacteria > Sphingopyxis)
The steps and any description are KEGG's general ones. This genome's genes are matched to them by orthology.
Only part of this genome's gene assignments is listed here.

[Reaction sequence 1]
1. Triacylglycerol => 1,2-Diacyl-sn-glycerol. Triacylglycerol + H2O <=> 1,2-Diacyl-sn-glycerol + Fatty acid (R02250, EC 3.1.1.3). Catalysed by TAG lipase / steryl ester hydrolase / phospholipase A2 / LPA acyltransferase: EEB18_014800.
2. 1,2-Diacyl-sn-glycerol => 1-Acylglycerol. 1,2-Diacyl-sn-glycerol + H2O <=> 1-Acylglycerol + Fatty acid (R02687, EC 3.1.1.3). Catalysed by TAG lipase / steryl ester hydrolase / phospholipase A2 / LPA acyltransferase: EEB18_014800.
3. 1-Acylglycerol => Glycerol. 1-Acylglycerol + H2O <=> Glycerol + Fatty acid (R01351, EC 3.1.1.23). Catalysed by acylglycerol lipase: EEB18_014805.

[Further reactions]
1-Acyl-sn-glycerol 3-phosphate => Phosphatidate. Phosphatidate + CoA <=> 1-Acyl-sn-glycerol 3-phosphate + Acyl-CoA (R02241, EC 2.3.1.51). Catalysed by TAG lipase / steryl ester hydrolase / phospholipase A2 / LPA acyltransferase: EEB18_014800.
Glycerol => sn-Glycerol 3-phosphate. ATP + Glycerol <=> ADP + sn-Glycerol 3-phosphate (R00847, EC 2.7.1.30). Catalysed by glycerol kinase: EEB18_016890.
Acyl phosphate + sn-Glycerol 3-phosphate => 1-Acyl-sn-glycerol 3-phosphate. Acyl phosphate + sn-Glycerol 3-phosphate <=> 1-Acyl-sn-glycerol 3-phosphate + Orthophosphate (R12241, EC 2.3.1.275). Catalysed by acyl phosphate:glycerol-3-phosphate acyltransferase: plsY (EEB18_020640).
D-Glyceraldehyde <=> D-Glycerate. D-Glyceraldehyde + NAD+ + H2O <=> D-Glycerate + NADH + H+ (R01752, EC 1.2.1.3). Catalysed by aldehyde dehydrogenase (NAD+): EEB18_020010.
Acyl-[acyl-carrier protein] => Acyl phosphate. Acyl-[acyl-carrier protein] + Orthophosphate <=> Acyl phosphate + Acyl-carrier protein (R12240, EC 2.3.1.274). Catalysed by phosphate acyltransferase: plsX (EEB18_022385).

This pathway is Glycerolipid metabolism - Sphingopyxis sp. OPL5.
KEGG pathway spog00561
Class: Metabolism > Lipid metabolism

[Modules complete in this genome]
Acylglycerol degradation (M00098)
